One subsystem of Model Exported from COBRA Toolbox (emilpaulitz/PCM), a genome-scale metabolic model of Arabidopsis thaliana: 11 reactions and 4 genes.

1. (1R,6R)-6-hydroxy-2-succinylcyclohexa-2,4-diene-1-carboxylate hydrolyase (2-succinylbenzoate-forming), EC 4.2.1.113
   (1R,6R)-6-Hydroxy-2-succinylcyclohexa-2,4-diene-1-carboxylate → H2O, water + 2-Succinylbenzoate  (chloroplast)
   Genes: At1g68890/At1g68900
   Note: Imported from aragem model, gpr from Uniprot

2. R12254
   O2, oxygen + 2 1,4-Dihydroxy-2-naphthoate ⇌ 2 H2O, water + 2 2-Carboxy-1,4-naphthoquinone  (chloroplast)
   Genes: unknown gene
   Note: Modified to account for stoichiometry; Mechanism unknown

3. 1,4-dihydroxy-2-naphthoyl-CoA hydrolase, EC 3.1.2.28
   H2O, water + 1,4-Dihydroxy-2-naphthoyl-CoA ⇌ CoA + 4 H+, proton + 1,4-Dihydroxy-2-naphthoate  (chloroplast)
   Genes: unknown gene

4. 2-succinyl-5-enolpyruvyl-6-hydroxy-3-cyclohexene-1-carboxylate synthase, EC 2.2.1.9
   alpha-Ketoglutarate, 2-Oxoglutarate + 2 H+, proton + Isochorismate → CO2, carbon dioxide + 2-Succinyl-5-enolpyruvyl-6-hydroxy-3-cyclohexene-1-carboxylate  (chloroplast)
   Genes: At1g68890/At1g68900
   Note: Imported from aragem model, gpr from Uniprot

5. 2-succinyl-6-hydroxy-2,4-cyclohexadiene-1-carboxylate synthase, EC 4.2.99.20
   2-Succinyl-5-enolpyruvyl-6-hydroxy-3-cyclohexene-1-carboxylate → Pyruvate + H+, proton + (1R,6R)-6-Hydroxy-2-succinylcyclohexa-2,4-diene-1-carboxylate  (chloroplast)
   Genes: At1g68890/At1g68900
   Note: Imported from aragem model, gpr from Uniprot

6. O-succinylbenzoate:CoA ligase (AMP-forming), EC 6.2.1.26
   Adenosine 5-triphosphate + CoA + 3 H+, proton + 2-Succinylbenzoate → Diphosphate, Pyrophosphate + Adenosine 5-monophosphate + 2-Succinylbenzoyl-CoA  (chloroplast)
   Genes: AAE14
   Note: Imported from aragem model, gpr from Uniprot

7. 4-(2-carboxyphenyl)-4-oxobutanoyl-CoA dehydratase (cyclizing), EC 4.1.3.36
   2-Succinylbenzoyl-CoA → H2O, water + 1,4-Dihydroxy-2-naphthoyl-CoA  (chloroplast)
   Genes: GRMZM2G060156_T01.CDS or GRMZM2G060156_T02.CDS
   Note: Evidence and GPR from Uniprot or BRENDA

8. dithiothreitol reductase; mechanism unknown; required forphylloquinone biosynthesis
   NADPH + H+, proton + Oxidized dithiothreitol → NADP+ + Dithiothreitol  (chloroplast)

9. phylloquinone:oxidized-dithiothreitol oxidoreductase, EC 1.17.4.4
   Vitamin K1 epoxide + Dithiothreitol → H2O, water + Phylloquinone + Oxidized dithiothreitol  (chloroplast)
   Genes: unknown gene

10. peptidyl-glutamate 4-carboxylase (2-methyl-3-phytyl-1,4-naphthoquinone-epoxidizing), EC 4.1.1.90
   O2, oxygen + CO2, carbon dioxide + Phylloquinol + Gla protein precursor → H2O, water + Vitamin K1 epoxide + Gla protein  (chloroplast)
   Genes: unknown gene

11. recycling of Gla protein precursor; mechanism unknown; required for phylloquinone biosynthesis
   Gla protein → CO2, carbon dioxide + Gla protein precursor  (chloroplast)

Genes: At1g68890/At1g68900, AAE14, GRMZM2G060156_T01.CDS, GRMZM2G060156_T02.CDS

Subsystem: Phylloquinone biosynthesis